Vitamin B6 metabolism in Enterococcus faecium 1231502
Subsystem of AGORA2 Enterococcus faecium 1231502, a genome-scale metabolic model of Enterococcus faecium 1231502, version 2.01. It holds 4 reactions and 5 genes.

1. Erythrose 4-phosphate dehydrogenase (E4PD), EC 1.2.1.72
   D-Erythrose 4-phosphate + H2O + NAD+ <=> 4-Phospho-D-erythronate + 2 H+ + NADH  (cytosol)
   Genes: 565657.5.1857.peg or 565657.5.307.peg

2. Erythronate 4-phosphate (4per) dehydrogenase (PERD), EC 1.1.1.290
   4-Phospho-D-erythronate + NAD+ <=> H+ + NADH + 2-Oxo-3-hydroxy-4-phosphobutanoate  (cytosol)
   Genes: 565657.5.1466_4.peg or 565657.5.2170_4.peg

3. Pyridoxine biosynthesis glutamine amidotransferase (PLPS), EC 2.4.2.-
   Glyceraldehyde 3-phosphate + L-glutamine + D-ribulose 5-phosphate(2-) => L-glutamate + 3 H2O + H+ + phosphate + Pyridoxal 5-phosphate  (cytosol)

4. Pyridoxal Kinase (PYDXK), EC 2.7.1.35
   ATP + Pyridoxal => ADP + H+ + Pyridoxal 5-phosphate  (cytosol)
   Genes: 565657.5.77_12.peg